One subsystem of blankName (saracardoso/Metabolic_Models), a genome-scale metabolic model of Homo sapiens: 67 reactions and 17 genes.

1. MAR00156, EC 6.2.1.2
   AMP + butyryl-CoA + PPi <=> ATP + butyrate + CoA  (cytosol)
   Genes: ACSM3 or ACSM2B or ACSM1 or ACSM5 or ACSM2A or ACSM4

2. MAR00165, EC 6.2.1.2
   AMP + pentanoyl-CoA + PPi <=> ATP + CoA + valeric acid  (cytosol)
   Genes: ACSM3 or ACSM2B or ACSM1 or ACSM5 or ACSM2A or ACSM4

3. MAR00168, EC 6.2.1.2
   AMP + hexanoyl-CoA + PPi <=> ATP + CoA + hexanoic acid  (cytosol)
   Genes: ACSM3 or ACSM2B or ACSM1 or ACSM5 or ACSM2A or ACSM4

4. MAR00171, EC 6.2.1.2
   AMP + heptanoyl-CoA + PPi => ATP + CoA + heptylic acid  (cytosol)
   Genes: ACSM3 or ACSM2B or ACSM1 or ACSM5 or ACSM2A or ACSM4 Closed in the default model.

5. MAR00174, EC 6.2.1.2
   AMP + octanoyl-CoA + PPi <=> ATP + CoA + octanoic acid  (cytosol)
   Genes: ACSM3 or ACSM2B or ACSM1 or ACSM5 or ACSM2A or ACSM4

6. MAR00177, EC 6.2.1.2
   AMP + nonanoyl-CoA + PPi => ATP + CoA + nonanoic acid  (cytosol)
   Genes: ACSM3 or ACSM2B or ACSM1 or ACSM5 or ACSM2A or ACSM4 Closed in the default model.

7. MAR00180, EC 6.2.1.2
   AMP + decanoyl-CoA + PPi <=> ATP + CoA + decanoic acid  (cytosol)
   Genes: ACSM3 or ACSM2B or ACSM1 or ACSM5 or ACSM2A or ACSM4

8. MAR00184, EC 6.2.1.2
   AMP + PPi + undecanoyl-CoA => ATP + CoA + undecylic acid  (cytosol)
   Genes: ACSM3 or ACSM2B or ACSM1 or ACSM5 or ACSM2A or ACSM4 Closed in the default model.

9. MAR00188, EC 6.2.1.3
   AMP + lauroyl-CoA + PPi <=> ATP + CoA + lauric acid  (cytosol)
   Genes: ACSL4 or ACSBG1 or ACSL3 or ACSBG2 or SLC27A2 or ACSL1 or ACSL6 or ACSL5 or MEIKIN

10. MAR00192, EC 6.2.1.3
   AMP + PPi + tridecanoyl-CoA <=> ATP + CoA + tridecylic acid  (cytosol)
   Genes: ACSL4 or ACSBG1 or ACSL3 or ACSBG2 or SLC27A2 or ACSL1 or ACSL6 or ACSL5 or MEIKIN

11. MAR00196, EC 6.2.1.3
   AMP + myristoyl-CoA + PPi <=> ATP + CoA + myristic acid  (cytosol)
   Genes: ACSL4 or ACSBG1 or ACSL3 or ACSBG2 or SLC27A2 or ACSL1 or ACSL6 or ACSL5 or MEIKIN

12. MAR00200, EC 6.2.1.3
   (9E)-tetradecenoic acid + ATP + CoA <=> (9E)-tetradecenoyl-CoA + AMP + PPi  (cytosol)
   Genes: ACSL4 or ACSBG1 or ACSL3 or ACSBG2 or SLC27A2 or ACSL1 or ACSL6 or ACSL5 or MEIKIN

13. MAR00204, EC 6.2.1.3
   (7Z)-tetradecenoic acid + ATP + CoA <=> (7Z)-tetradecenoyl-CoA + AMP + PPi  (cytosol)
   Genes: ACSL4 or ACSBG1 or ACSL3 or ACSBG2 or SLC27A2 or ACSL1 or ACSL6 or ACSL5 or MEIKIN

14. MAR00209, EC 6.2.1.3
   5-tetradecenoyl-CoA + AMP + PPi => ATP + CoA + physeteric acid  (cytosol)
   Genes: ACSL4 or ACSBG1 or ACSL3 or ACSBG2 or SLC27A2 or ACSL1 or ACSL6 or ACSL5 or MEIKIN Closed in the default model.

15. MAR00213, EC 6.2.1.3
   AMP + pentadecanoyl-CoA + PPi <=> ATP + CoA + pentadecylic acid  (cytosol)
   Genes: ACSL4 or ACSBG1 or ACSL3 or ACSBG2 or SLC27A2 or ACSL1 or ACSL6 or ACSL5 or MEIKIN

16. MAR00217, EC 6.2.1.3
   AMP + palmitoyl-CoA + PPi => ATP + CoA + palmitate  (cytosol)
   Genes: ACSL4 or ACSBG1 or ACSL3 or ACSBG2 or SLC27A2 or ACSL1 or ACSL6 or ACSL5 or MEIKIN
   Evidence: PMID 8584017, 10548543, 17379924, 17681178, 10548543 Closed in the default model.

17. MAR00226, EC 6.2.1.3
   AMP + palmitoleoyl-CoA + PPi <=> ATP + CoA + palmitolate  (cytosol)
   Genes: ACSL4 or ACSBG1 or ACSL3 or ACSBG2 or SLC27A2 or ACSL1 or ACSL6 or ACSL5 or MEIKIN
   Evidence: PMID 8584017, 9784915, 10479480

18. MAR00233, EC 6.2.1.3
   7-hexadecenoyl-CoA + AMP + PPi => 7-palmitoleic acid + ATP + CoA  (cytosol)
   Genes: ACSL4 or ACSBG1 or ACSL3 or ACSBG2 or SLC27A2 or ACSL1 or ACSL6 or ACSL5 or MEIKIN Closed in the default model.

19. MAR00237, EC 6.2.1.3
   AMP + heptadecanoyl-CoA + PPi <=> ATP + CoA + margaric acid  (cytosol)
   Genes: ACSL4 or ACSBG1 or ACSL3 or ACSBG2 or SLC27A2 or ACSL1 or ACSL6 or ACSL5 or MEIKIN

20. MAR00241, EC 6.2.1.3
   (10Z)-heptadecenoic acid + ATP + CoA <=> (10Z)-heptadecenoyl-CoA + AMP + PPi  (cytosol)
   Genes: ACSL4 or ACSBG1 or ACSL3 or ACSBG2 or SLC27A2 or ACSL1 or ACSL6 or ACSL5 or MEIKIN

21. MAR00245, EC 6.2.1.3
   9-heptadecenoyl-CoA + AMP + PPi <=> 9-heptadecylenic acid + ATP + CoA  (cytosol)
   Genes: ACSL4 or ACSBG1 or ACSL3 or ACSBG2 or SLC27A2 or ACSL1 or ACSL6 or ACSL5 or MEIKIN

22. MAR00249, EC 6.2.1.3
   AMP + PPi + stearoyl-CoA <=> ATP + CoA + stearate  (cytosol)
   Genes: ACSL4 or ACSBG1 or ACOT2 or ACSL3 or ACSBG2 or SLC27A2 or ACSL1 or ACSL6 or ACOT4 or ACSL5 or MEIKIN
   Evidence: PMID 8584017

23. MAR00255, EC 6.2.1.3
   (13Z)-octadecenoic acid + ATP + CoA => (13Z)-octadecenoyl-CoA + AMP + PPi  (cytosol)
   Genes: ACSL4 or ACSBG1 or ACSL3 or ACSBG2 or SLC27A2 or ACSL1 or ACSL6 or ACSL5 or MEIKIN Closed in the default model.

24. MAR00271, EC 6.2.1.3
   (13Z)-octadecenoyl-CoA + AMP + PPi => (7Z)-octadecenoic acid + ATP + CoA  (cytosol)
   Genes: ACSL4 or ACSBG1 or ACSL3 or ACSBG2 or SLC27A2 or ACSL1 or ACSL6 or ACSL5 or MEIKIN Closed in the default model.

25. MAR00259, EC 6.2.1.3
   AMP + cis-vaccenoyl-CoA + PPi <=> ATP + cis-vaccenic acid + CoA  (cytosol)
   Genes: ACSL4 or ACSBG1 or ACSL3 or ACSBG2 or SLC27A2 or ACSL1 or ACSL6 or ACSL5 or MEIKIN

26. MAR00263, EC 6.2.1.3
   ATP + CoA + oleate => AMP + oleoyl-CoA + PPi  (cytosol)
   Genes: ACSL4 or ACSBG1 or ACSL3 or ACSBG2 or SLC27A2 or ACSL1 or ACSL6 or ACSL5 or MEIKIN
   Evidence: PMID 8584017

27. MAR00267, EC 6.2.1.3
   (9E)-octadecenoyl-CoA + AMP + PPi => ATP + CoA + elaidate  (cytosol)
   Genes: ACSL4 or ACSBG1 or ACSL3 or ACSBG2 or SLC27A2 or ACSL1 or ACSL6 or ACSL5 or MEIKIN Closed in the default model.

28. MAR00275, EC 6.2.1.3
   (6Z,9Z)-octadecadienoic acid + ATP + CoA => (6Z,9Z)-octadecadienoyl-CoA + AMP + PPi  (cytosol)
   Genes: ACSL4 or ACSBG1 or ACSL3 or ACSBG2 or SLC27A2 or ACSL1 or ACSL6 or ACSL5 or MEIKIN Closed in the default model.

29. MAR00279, EC 6.2.1.3
   AMP + nonadecanoyl-CoA + PPi <=> ATP + CoA + nonadecylic acid  (cytosol)
   Genes: ACSL4 or ACSBG1 or ACSL3 or ACSBG2 or SLC27A2 or ACSL1 or ACSL6 or ACSL5 or MEIKIN

30. MAR00283, EC 6.2.1.3
   AMP + eicosanoyl-CoA + PPi => ATP + CoA + eicosanoate  (cytosol)
   Genes: ACSL4 or ACSBG1 or ACSL3 or ACSBG2 or SLC27A2 or ACSL1 or ACSL6 or ACSL5 or MEIKIN Closed in the default model.

31. MAR00289, EC 6.2.1.3
   (13Z)-eicosenoic acid + ATP + CoA <=> (13Z)-eicosenoyl-CoA + AMP + PPi  (cytosol)
   Genes: ACSL4 or ACSBG1 or ACSL3 or ACSBG2 or SLC27A2 or ACSL1 or ACSL6 or ACSL5 or MEIKIN

32. MAR00293, EC 6.2.1.3
   (11Z)-eicosenoyl-CoA + AMP + PPi <=> ATP + cis-gondoic acid + CoA  (cytosol)
   Genes: ACSL4 or ACSBG1 or ACSL3 or ACSBG2 or SLC27A2 or ACSL1 or ACSL6 or ACSL5 or MEIKIN

33. MAR00297, EC 6.2.1.3
   9-eicosenoic acid + ATP + CoA <=> 9-eicosenoyl-CoA + AMP + PPi  (cytosol)
   Genes: ACSL4 or ACSBG1 or ACSL3 or ACSBG2 or SLC27A2 or ACSL1 or ACSL6 or ACSL5 or MEIKIN

34. MAR00301, EC 6.2.1.3
   (8Z,11Z)-eicosadienoyl-CoA + AMP + PPi <=> 8,11-eicosadienoic acid + ATP + CoA  (cytosol)
   Genes: ACSL4 or ACSBG1 or ACSL3 or ACSBG2 or SLC27A2 or ACSL1 or ACSL6 or ACSL5 or MEIKIN

35. MAR00305, EC 6.2.1.3
   (5Z,8Z,11Z)-eicosatrienoyl-CoA + AMP + PPi <=> ATP + CoA + mead acid  (cytosol)
   Genes: ACSL4 or ACSBG1 or ACSL3 or ACSBG2 or SLC27A2 or ACSL1 or ACSL6 or ACSL5 or MEIKIN

36. MAR00309, EC 6.2.1.3
   AMP + heneicosanoyl-CoA + PPi <=> ATP + CoA + henicosanoic acid  (cytosol)
   Genes: ACSL4 or ACSBG1 or ACSL3 or ACSBG2 or SLC27A2 or ACSL1 or ACSL6 or ACSL5 or MEIKIN

37. MAR00313, EC 6.2.1.3
   AMP + docosanoyl-CoA + PPi <=> ATP + behenic acid + CoA  (cytosol)
   Genes: ACSL4 or ACSBG1 or ACSL3 or ACSBG2 or SLC27A2 or ACSL1 or ACSL6 or ACSL5 or MEIKIN

38. MAR00319, EC 6.2.1.3
   (13Z)-docosenoyl-CoA + AMP + PPi <=> ATP + cis-erucic acid + CoA  (cytosol)
   Genes: ACSL4 or ACSBG1 or ACSL3 or ACSBG2 or SLC27A2 or ACSL1 or ACSL6 or ACSL5 or MEIKIN

39. MAR00323, EC 6.2.1.3
   (11Z)-docosenoyl-CoA + AMP + PPi <=> ATP + cis-cetoleic acid + CoA  (cytosol)
   Genes: ACSL4 or ACSBG1 or ACSL3 or ACSBG2 or SLC27A2 or ACSL1 or ACSL6 or ACSL5 or MEIKIN

40. MAR00327, EC 6.2.1.3
   AMP + PPi + tricosanoyl-CoA <=> ATP + CoA + tricosanoic acid  (cytosol)
   Genes: ACSL4 or ACSBG1 or ACSL3 or ACSBG2 or SLC27A2 or ACSL1 or ACSL6 or ACSL5 or MEIKIN

41. MAR00331, EC 6.2.1.3
   AMP + PPi + tetracosanoyl-CoA => ATP + CoA + lignocerate  (cytosol)
   Genes: ACSL4 or ACSBG1 or ACSL3 or ACSBG2 or SLC27A2 or ACSL1 or ACSL6 or ACSL5 or MEIKIN Closed in the default model.

42. MAR00337, EC 6.2.1.3
   (15Z)-tetracosenoyl-CoA + AMP + PPi <=> ATP + CoA + nervonic acid  (cytosol)
   Genes: ACSL4 or ACSBG1 or ACSL3 or ACSBG2 or SLC27A2 or ACSL1 or ACSL6 or ACSL5 or MEIKIN

43. MAR00341, EC 6.2.1.3
   AMP + hexacosanoyl-CoA + PPi <=> ATP + cerotic acid + CoA  (cytosol)
   Genes: ACSL4 or ACSBG1 or ACSL3 or ACSBG2 or SLC27A2 or ACSL1 or ACSL6 or ACSL5 or MEIKIN

44. MAR00345, EC 6.2.1.3
   AMP + hexacosenoyl-CoA + PPi <=> ATP + CoA + ximenic acid  (cytosol)
   Genes: ACSL4 or ACSBG1 or ACSL3 or ACSBG2 or SLC27A2 or ACSL1 or ACSL6 or ACSL5 or MEIKIN

45. MAR00349, EC 6.2.1.3
   AMP + linolenoyl-CoA + PPi <=> ATP + CoA + linolenate  (cytosol)
   Genes: ACSL4 or ACSBG1 or ACSL3 or ACSBG2 or SLC27A2 or ACSL1 or ACSL6 or ACSL5 or MEIKIN

46. MAR00353, EC 6.2.1.3
   (6Z,9Z,12Z,15Z)-octadecatetraenoyl-CoA + AMP + PPi <=> ATP + CoA + stearidonic acid  (cytosol)
   Genes: ACSL4 or ACSBG1 or ACSL3 or ACSBG2 or SLC27A2 or ACSL1 or ACSL6 or ACSL5 or MEIKIN

47. MAR00357, EC 6.2.1.3
   (8Z,11Z,14Z,17Z)-eicosatetraenoyl-CoA + AMP + PPi <=> ATP + CoA + omega-3-arachidonic acid  (cytosol)
   Genes: ACSL4 or ACSBG1 or ACSL3 or ACSBG2 or SLC27A2 or ACSL1 or ACSL6 or ACSL5 or MEIKIN

48. MAR00361, EC 6.2.1.3
   (5Z,8Z,11Z,14Z,17Z)-eicosapentaenoyl-CoA + AMP + PPi <=> ATP + CoA + EPA  (cytosol)
   Genes: ACSL4 or ACSBG1 or ACSL3 or ACSBG2 or SLC27A2 or ACSL1 or ACSL6 or ACSL5 or MEIKIN
   Evidence: PMID 10479480, 9784915, 10479480, 9784915

49. MAR00365, EC 6.2.1.3
   (7Z,10Z,13Z,16Z,19Z)-docosapentaenoyl-CoA + AMP + PPi <=> ATP + CoA + DPA  (cytosol)
   Genes: ACSL4 or ACSBG1 or ACSL3 or ACSBG2 or SLC27A2 or ACSL1 or ACSL6 or ACSL5 or MEIKIN

50. MAR00369, EC 6.2.1.3
   (9Z,12Z,15Z,18Z,21Z)-TPA + ATP + CoA <=> (9Z,12Z,15Z,18Z,21Z)-tetracosapentaenoyl-CoA + AMP + PPi  (cytosol)
   Genes: ACSL4 or ACSBG1 or ACSL3 or ACSBG2 or SLC27A2 or ACSL1 or ACSL6 or ACSL5 or MEIKIN

51. MAR00373, EC 6.2.1.3
   (6Z,9Z,12Z,15Z,18Z,21Z)-THA + ATP + CoA <=> (6Z,9Z,12Z,15Z,18Z,21Z)-tetracosahexaenoyl-CoA + AMP + PPi  (cytosol)
   Genes: ACSL4 or ACSBG1 or ACSL3 or ACSBG2 or SLC27A2 or ACSL1 or ACSL6 or ACSL5 or MEIKIN
   Evidence: PMID 9784915, 9784915

52. MAR00377, EC 6.2.1.3
   (4Z,7Z,10Z,13Z,16Z,19Z)-docosahexaenoyl-CoA + AMP + PPi <=> ATP + CoA + DHA  (cytosol)
   Genes: ACSL4 or ACSBG1 or ACSL3 or ACSBG2 or SLC27A2 or ACSL1 or ACSL6 or ACSL5 or MEIKIN

53. MAR00381, EC 6.2.1.3
   (11Z,14Z,17Z)-eicosatrienoic acid + ATP + CoA <=> (11Z,14Z,17Z)-eicosatrienoyl-CoA + AMP + PPi  (cytosol)
   Genes: ACSL4 or ACSBG1 or ACSL3 or ACSBG2 or SLC27A2 or ACSL1 or ACSL6 or ACSL5 or MEIKIN

54. MAR00385, EC 6.2.1.3
   13,16,19-docosatrienoic acid + ATP + CoA <=> 13,16,19-docosatrienoyl-CoA + AMP + PPi  (cytosol)
   Genes: ACSL4 or ACSBG1 or ACSL3 or ACSBG2 or SLC27A2 or ACSL1 or ACSL6 or ACSL5 or MEIKIN

55. MAR00389, EC 6.2.1.3
   10,13,16,19-docosatetraenoic acid + ATP + CoA <=> 10,13,16,19-docosatetraenoyl-CoA + AMP + PPi  (cytosol)
   Genes: ACSL4 or ACSBG1 or ACSL3 or ACSBG2 or SLC27A2 or ACSL1 or ACSL6 or ACSL5 or MEIKIN

56. MAR00393, EC 6.2.1.3
   12,15,18,21-tetracosatetraenoic acid + ATP + CoA <=> 12,15,18,21-tetracosatetraenoyl-CoA + AMP + PPi  (cytosol)
   Genes: ACSL4 or ACSBG1 or ACSL3 or ACSBG2 or SLC27A2 or ACSL1 or ACSL6 or ACSL5 or MEIKIN

57. MAR00397, EC 6.2.1.3
   AMP + linoleoyl-CoA + PPi <=> ATP + CoA + linoleate  (cytosol)
   Genes: ACSL4 or ACSBG1 or ACSL3 or ACSBG2 or SLC27A2 or ACSL1 or ACSL6 or ACSL5 or MEIKIN
   Evidence: PMID 8584017

58. MAR00401, EC 6.2.1.3
   AMP + gamma-linolenoyl-CoA + PPi <=> ATP + CoA + gamma-linolenate  (cytosol)
   Genes: ACSL4 or ACSBG1 or ACSL3 or ACSBG2 or SLC27A2 or ACSL1 or ACSL6 or ACSL5 or MEIKIN
   Evidence: PMID 8584017

59. MAR00405, EC 6.2.1.3
   AMP + dihomo-gamma-linolenoyl-CoA + PPi <=> ATP + CoA + dihomo-gamma-linolenate  (cytosol)
   Genes: ACSL4 or ACSBG1 or ACSL3 or ACSBG2 or SLC27A2 or ACSL1 or ACSL6 or ACSL5 or MEIKIN

60. MAR00409, EC 6.2.1.3
   AMP + arachidonyl-CoA + PPi => arachidonate + ATP + CoA  (cytosol)
   Genes: ACSL4 or ACSBG1 or ACSL3 or ACSBG2 or SLC27A2 or ACSL1 or ACSL6 or ACSL5 or MEIKIN
   Evidence: PMID 8584017, 12525535, 11889465 Closed in the default model.

61. MAR00413, EC 6.2.1.3
   (7Z,10Z,13Z,16Z)-docosatetraenoyl-CoA + AMP + PPi <=> adrenic acid + ATP + CoA  (cytosol)
   Genes: ACSL4 or ACSBG1 or ACSL3 or ACSBG2 or SLC27A2 or ACSL1 or ACSL6 or ACSL5 or MEIKIN

62. MAR00417, EC 6.2.1.3
   (9Z,12Z,15Z,18Z)-TTA + ATP + CoA <=> (9Z,12Z,15Z,18Z)-tetracosatetraenoyl-CoA + AMP + PPi  (cytosol)
   Genes: ACSL4 or ACSBG1 or ACSL3 or ACSBG2 or SLC27A2 or ACSL1 or ACSL6 or ACSL5 or MEIKIN

63. MAR00421, EC 6.2.1.3
   (6Z,9Z,12Z,15Z,18Z)-TPA + ATP + CoA <=> (6Z,9Z,12Z,15Z,18Z)-tetracosapentaenoyl-CoA + AMP + PPi  (cytosol)
   Genes: ACSL4 or ACSBG1 or ACSL3 or ACSBG2 or SLC27A2 or ACSL1 or ACSL6 or ACSL5 or MEIKIN
   Evidence: PMID 10479480, 9784915, 10479480, 9784915

64. MAR00425, EC 6.2.1.3
   (4Z,7Z,10Z,13Z,16Z)-DPA + ATP + CoA <=> (4Z,7Z,10Z,13Z,16Z)-docosapentaenoyl-CoA + AMP + PPi  (cytosol)
   Genes: ACSL4 or ACSBG1 or ACSL3 or ACSBG2 or SLC27A2 or ACSL1 or ACSL6 or ACSL5 or MEIKIN

65. MAR00429, EC 6.2.1.3
   (11Z,14Z)-eicosadienoic acid + ATP + CoA <=> (11Z,14Z)-eicosadienoyl-CoA + AMP + PPi  (cytosol)
   Genes: ACSL4 or ACSBG1 or ACSL3 or ACSBG2 or SLC27A2 or ACSL1 or ACSL6 or ACSL5 or MEIKIN

66. MAR00433, EC 6.2.1.3
   (13Z,16Z)-docosadienoic acid + ATP + CoA <=> (13Z,16Z)-docosadienoyl-CoA + AMP + PPi  (cytosol)
   Genes: ACSL4 or ACSBG1 or ACSL3 or ACSBG2 or SLC27A2 or ACSL1 or ACSL6 or ACSL5 or MEIKIN

67. MAR00437, EC 6.2.1.3
   10,13,16-docosatrienoyl-CoA + AMP + PPi <=> 10,13,16-docosatriynoic acid + ATP + CoA  (cytosol)
   Genes: ACSL4 or ACSBG1 or ACSL3 or ACSBG2 or SLC27A2 or ACSL1 or ACSL6 or ACSL5 or MEIKIN

Genes: ACSM3, ACSM2B, ACSM1, ACSM5, ACSM2A, ACSM4, ACSL4, ACSBG1, ACSL3, ACSBG2, SLC27A2, ACSL1, ACSL6, ACSL5, MEIKIN, ACOT2, ACOT4

Subsystem: Fatty acid activation (cytosolic)